Transport reactions in Homo sapiens (part 4 of 20)
Subsystem of blankName (saracardoso/Metabolic_Models), a genome-scale metabolic model of Homo sapiens. It holds 4034 reactions and 586 genes.

492. Lactate Transport
   L-lactate [peroxisome] -> L-lactate [cytosol]
   Evidence: PMID 17173541 Closed in the default model.

493. Transport of L-Lactate via Diffusion, Mitochondrial, EC 2.3.1.21
   L-lactate [cytosol] -> L-lactate [mitochondria]
   Genes: AQP9
   Evidence: PMID 12096044, 16126913, 9733774 Closed in the default model.

494. Transport of 6-Oxo-Prostaglandin F1Alpha, Lactate Antiport
   6-oxo-prostaglandin F1alpha [cytosol] + L-lactate [extracellular] <-> L-lactate [cytosol] + 6-oxo-prostaglandin F1alpha [extracellular]
   Evidence: PMID 11997326

495. Transport of 15-Deoxy-Pgd2, Antiport with Lactate
   15-deoxy-PGD2 [cytosol] + L-lactate [extracellular] <-> L-lactate [cytosol] + 15-deoxy-PGD2 [extracellular]
   Evidence: PMID 11997326

496. MAR06166
   glutathionyl-leukotriene C4 [cytosol] + HCO3- [cytosol] + prostaglandin A2 [extracellular] -> glutathionyl-leukotriene C4 [extracellular] + HCO3- [extracellular] + prostaglandin A2 [cytosol]
   Genes: SLCO1B1
   Evidence: PMID 14579113, 11076396 Closed in the default model.

497. MAR06260
   prostaglandin A2 [cytosol] -> prostaglandin A2 [extracellular]
   Evidence: PMID 12883891, 12856180, 11023036, 1554704, 18021224, 4553030, 793184, 8725559, 8781017, 12739169 Closed in the default model.

498. MAR06167
   HCO3- [cytosol] + prostaglandin A2 [extracellular] + S-glutathionyl-2-4-dinitrobenzene [cytosol] -> HCO3- [extracellular] + prostaglandin A2 [cytosol] + S-glutathionyl-2-4-dinitrobenzene [extracellular]
   Genes: SLCO1B1
   Evidence: PMID 14579113, 11076396 Closed in the default model.

499. MAR06168
   HCO3- [cytosol] + prostaglandin A2 [extracellular] + S-glutathionyl-ethacrynic acid [cytosol] -> HCO3- [extracellular] + prostaglandin A2 [cytosol] + S-glutathionyl-ethacrynic acid [extracellular]
   Genes: SLCO1B1
   Evidence: PMID 14579113, 11076396 Closed in the default model.

500. Transport of Prostaglandin J2, Lactate Antiport
   L-lactate [extracellular] + prostaglandin J2 [cytosol] -> L-lactate [cytosol] + prostaglandin J2 [extracellular]
   Evidence: PMID 11997326 Closed in the default model.

501. Transport of Prostaglandin J2, Diffusion
   prostaglandin J2 [cytosol] <-> prostaglandin J2 [extracellular]

502. Transport of Prostaglandin E3, Lactate Antiport
   L-lactate [extracellular] + prostaglandin E3 [cytosol] -> L-lactate [cytosol] + prostaglandin E3 [extracellular]
   Evidence: PMID 11997326 Closed in the default model.

503. MAR06193
   glutathionyl-leukotriene C4 [cytosol] + HCO3- [cytosol] + prostaglandin E3 [extracellular] -> glutathionyl-leukotriene C4 [extracellular] + HCO3- [extracellular] + prostaglandin E3 [cytosol]
   Genes: SLCO1B1
   Evidence: PMID 14579113, 11076396 Closed in the default model.

504. MAR06269
   prostaglandin E3 [cytosol] -> prostaglandin E3 [extracellular]
   Evidence: PMID 12883891, 12856180, 11023036, 1554704, 18021224, 4553030, 793184, 8725559, 8781017, 12739169 Closed in the default model.

505. MAR06194
   HCO3- [cytosol] + prostaglandin E3 [extracellular] + S-glutathionyl-2-4-dinitrobenzene [cytosol] -> HCO3- [extracellular] + prostaglandin E3 [cytosol] + S-glutathionyl-2-4-dinitrobenzene [extracellular]
   Genes: SLCO1B1
   Evidence: PMID 14579113, 11076396 Closed in the default model.

506. Transport of Prostaglandin E3, Intracellular
   prostaglandin E3 [nucleus] <-> prostaglandin E3 [cytosol]

507. MAR06195
   HCO3- [cytosol] + prostaglandin E3 [extracellular] + S-glutathionyl-ethacrynic acid [cytosol] -> HCO3- [extracellular] + prostaglandin E3 [cytosol] + S-glutathionyl-ethacrynic acid [extracellular]
   Genes: SLCO1B1
   Evidence: PMID 14579113, 11076396 Closed in the default model.

508. MAR05446
   ATP [cytosol] + H2O [cytosol] + urate [cytosol] -> ADP [cytosol] + H+ [cytosol] + Pi [cytosol] + urate [extracellular]
   Genes: ABCC4
   Evidence: PMID 16586096

509. MAR09198
   urate [extracellular] -> urate [cytosol]
   Genes: SLC2A9 Closed in the default model.

510. MAR06212
   HCO3- [cytosol] + prostaglandin I2 [extracellular] + S-glutathionyl-2-4-dinitrobenzene [cytosol] -> HCO3- [extracellular] + prostaglandin I2 [cytosol] + S-glutathionyl-2-4-dinitrobenzene [extracellular]
   Genes: SLCO1B1
   Evidence: PMID 14579113, 11076396 Closed in the default model.

511. MAR08937
   HCO3- [cytosol] + prostaglandin I2 [extracellular] -> HCO3- [extracellular] + prostaglandin I2 [cytosol] Closed in the default model.

512. MAR06273
   prostaglandin H2 [cytosol] -> prostaglandin H2 [extracellular]
   Genes: SLC22A10
   Evidence: PMID 12883891, 12856180, 11023036, 1554704, 18021224, 4553030, 793184, 8725559, 8781017, 12739169 Closed in the default model.

513. MAR06208
   glutathionyl-leukotriene C4 [cytosol] + HCO3- [cytosol] + prostaglandin H2 [extracellular] -> glutathionyl-leukotriene C4 [extracellular] + HCO3- [extracellular] + prostaglandin H2 [cytosol]
   Genes: SLCO1B1
   Evidence: PMID 14579113, 11076396 Closed in the default model.

514. MAR01311
   prostaglandin H2 [cytosol] <-> prostaglandin H2 [endoplasmic reticulum]

515. MAR06209
   HCO3- [cytosol] + prostaglandin H2 [extracellular] + S-glutathionyl-2-4-dinitrobenzene [cytosol] -> HCO3- [extracellular] + prostaglandin H2 [cytosol] + S-glutathionyl-2-4-dinitrobenzene [extracellular]
   Genes: SLCO1B1
   Evidence: PMID 14579113, 11076396 Closed in the default model.

516. MAR06210
   HCO3- [cytosol] + prostaglandin H2 [extracellular] + S-glutathionyl-ethacrynic acid [cytosol] -> HCO3- [extracellular] + prostaglandin H2 [cytosol] + S-glutathionyl-ethacrynic acid [extracellular]
   Genes: SLCO1B1
   Evidence: PMID 14579113, 11076396 Closed in the default model.

517. MAR08936
   HCO3- [cytosol] + prostaglandin H2 [extracellular] -> HCO3- [extracellular] + prostaglandin H2 [cytosol]
   Genes: SLCO2A1

518. MAR06272
   prostaglandin G2 [cytosol] -> prostaglandin G2 [extracellular]
   Genes: SLC22A10
   Evidence: PMID 12883891, 12856180, 11023036, 1554704, 18021224, 4553030, 793184, 8725559, 8781017, 12739169 Closed in the default model.

519. MAR06205
   glutathionyl-leukotriene C4 [cytosol] + HCO3- [cytosol] + prostaglandin G2 [extracellular] -> glutathionyl-leukotriene C4 [extracellular] + HCO3- [extracellular] + prostaglandin G2 [cytosol]
   Genes: SLCO1B1
   Evidence: PMID 14579113, 11076396 Closed in the default model.

520. MAR01306
   prostaglandin G2 [cytosol] -> prostaglandin G2 [endoplasmic reticulum] Closed in the default model.

521. MAR06206
   HCO3- [cytosol] + prostaglandin G2 [extracellular] + S-glutathionyl-2-4-dinitrobenzene [cytosol] -> HCO3- [extracellular] + prostaglandin G2 [cytosol] + S-glutathionyl-2-4-dinitrobenzene [extracellular]
   Genes: SLCO1B1
   Evidence: PMID 14579113, 11076396 Closed in the default model.

522. MAR06271
   prostaglandin F2beta [cytosol] -> prostaglandin F2beta [extracellular]
   Genes: SLC22A10
   Evidence: PMID 12883891, 12856180, 11023036, 1554704, 18021224, 4553030, 793184, 8725559, 8781017, 12739169 Closed in the default model.

523. MAR06202
   glutathionyl-leukotriene C4 [cytosol] + HCO3- [cytosol] + prostaglandin F2beta [extracellular] -> glutathionyl-leukotriene C4 [extracellular] + HCO3- [extracellular] + prostaglandin F2beta [cytosol]
   Genes: SLCO1B1
   Evidence: PMID 14579113, 11076396 Closed in the default model.

524. MAR06203
   HCO3- [cytosol] + prostaglandin F2beta [extracellular] + S-glutathionyl-2-4-dinitrobenzene [cytosol] -> HCO3- [extracellular] + prostaglandin F2beta [cytosol] + S-glutathionyl-2-4-dinitrobenzene [extracellular]
   Genes: SLCO1B1
   Evidence: PMID 14579113, 11076396 Closed in the default model.

525. MAR06270
   prostaglandin F1alpha [cytosol] -> prostaglandin F1alpha [extracellular]
   Genes: SLC22A10
   Evidence: PMID 12883891, 12856180, 11023036, 1554704, 18021224, 4553030, 793184, 8725559, 8781017, 12739169 Closed in the default model.

526. MAR06196
   glutathionyl-leukotriene C4 [cytosol] + HCO3- [cytosol] + prostaglandin F1alpha [extracellular] -> glutathionyl-leukotriene C4 [extracellular] + HCO3- [extracellular] + prostaglandin F1alpha [cytosol]
   Genes: SLCO1B1
   Evidence: PMID 14579113, 11076396 Closed in the default model.

527. MAR06197
   HCO3- [cytosol] + prostaglandin F1alpha [extracellular] + S-glutathionyl-2-4-dinitrobenzene [cytosol] -> HCO3- [extracellular] + prostaglandin F1alpha [cytosol] + S-glutathionyl-2-4-dinitrobenzene [extracellular]
   Genes: SLCO1B1
   Evidence: PMID 14579113, 11076396 Closed in the default model.

528. MAR06198
   HCO3- [cytosol] + prostaglandin F1alpha [extracellular] + S-glutathionyl-ethacrynic acid [cytosol] -> HCO3- [extracellular] + prostaglandin F1alpha [cytosol] + S-glutathionyl-ethacrynic acid [extracellular]
   Genes: SLCO1B1
   Evidence: PMID 14579113, 11076396 Closed in the default model.

529. MAR08934
   ATP [cytosol] + H2O [cytosol] + prostaglandin E1 [cytosol] -> ADP [cytosol] + H+ [cytosol] + Pi [cytosol] + prostaglandin E1 [extracellular]
   Genes: ABCC4 Closed in the default model.

530. MAR06190
   glutathionyl-leukotriene C4 [cytosol] + HCO3- [cytosol] + prostaglandin E1 [extracellular] -> glutathionyl-leukotriene C4 [extracellular] + HCO3- [extracellular] + prostaglandin E1 [cytosol]
   Genes: SLCO1B1
   Evidence: PMID 14579113, 11076396 Closed in the default model.

531. MAR06191
   HCO3- [cytosol] + prostaglandin E1 [extracellular] + S-glutathionyl-2-4-dinitrobenzene [cytosol] -> HCO3- [extracellular] + prostaglandin E1 [cytosol] + S-glutathionyl-2-4-dinitrobenzene [extracellular]
   Genes: SLCO1B1
   Evidence: PMID 14579113, 11076396 Closed in the default model.

532. MAR06192
   HCO3- [cytosol] + prostaglandin E1 [extracellular] + S-glutathionyl-ethacrynic acid [cytosol] -> HCO3- [extracellular] + prostaglandin E1 [cytosol] + S-glutathionyl-ethacrynic acid [extracellular]
   Genes: SLCO1B1
   Evidence: PMID 14579113, 11076396 Closed in the default model.

533. MAR06268
   prostaglandin E1 [extracellular] -> prostaglandin E1 [cytosol]
   Genes: SLCO2A1 or SLCO3A1
   Evidence: PMID 12883891, 12856180, 11023036, 1554704, 18021224, 4553030, 793184, 8725559, 8781017, 12739169

534. MAR08933
   HCO3- [cytosol] + prostaglandin E1 [extracellular] -> HCO3- [extracellular] + prostaglandin E1 [cytosol]
   Genes: SLCO2A1

535. MAR06267
   prostaglandin D3 [cytosol] -> prostaglandin D3 [extracellular]
   Genes: SLC22A10
   Evidence: PMID 12883891, 12856180, 11023036, 1554704, 18021224, 4553030, 793184, 8725559, 8781017, 12739169 Closed in the default model.

536. MAR06187
   glutathionyl-leukotriene C4 [cytosol] + HCO3- [cytosol] + prostaglandin D3 [extracellular] -> glutathionyl-leukotriene C4 [extracellular] + HCO3- [extracellular] + prostaglandin D3 [cytosol]
   Genes: SLCO1B1
   Evidence: PMID 14579113, 11076396 Closed in the default model.

537. MAR06188
   HCO3- [cytosol] + prostaglandin D3 [extracellular] + S-glutathionyl-2-4-dinitrobenzene [cytosol] -> HCO3- [extracellular] + prostaglandin D3 [cytosol] + S-glutathionyl-2-4-dinitrobenzene [extracellular]
   Genes: SLCO1B1
   Evidence: PMID 14579113, 11076396 Closed in the default model.

538. MAR01331
   prostaglandin D2 [cytosol] <-> prostaglandin D2 [endoplasmic reticulum]

539. MAR06265
   prostaglandin D1 [cytosol] -> prostaglandin D1 [extracellular]
   Genes: SLC22A10
   Evidence: PMID 12883891, 12856180, 11023036, 1554704, 18021224, 4553030, 793184, 8725559, 8781017, 12739169 Closed in the default model.

540. MAR06181
   glutathionyl-leukotriene C4 [cytosol] + HCO3- [cytosol] + prostaglandin D1 [extracellular] -> glutathionyl-leukotriene C4 [extracellular] + HCO3- [extracellular] + prostaglandin D1 [cytosol]
   Genes: SLCO1B1
   Evidence: PMID 14579113, 11076396 Closed in the default model.

541. MAR06182
   HCO3- [cytosol] + prostaglandin D1 [extracellular] + S-glutathionyl-2-4-dinitrobenzene [cytosol] -> HCO3- [extracellular] + prostaglandin D1 [cytosol] + S-glutathionyl-2-4-dinitrobenzene [extracellular]
   Genes: SLCO1B1
   Evidence: PMID 14579113, 11076396 Closed in the default model.

542. MAR06264
   prostaglandin C2 [cytosol] -> prostaglandin C2 [extracellular]
   Genes: SLC22A10
   Evidence: PMID 12883891, 12856180, 11023036, 1554704, 18021224, 4553030, 793184, 8725559, 8781017, 12739169 Closed in the default model.

543. MAR06178
   glutathionyl-leukotriene C4 [cytosol] + HCO3- [cytosol] + prostaglandin C2 [extracellular] -> glutathionyl-leukotriene C4 [extracellular] + HCO3- [extracellular] + prostaglandin C2 [cytosol]
   Genes: SLCO1B1
   Evidence: PMID 14579113, 11076396 Closed in the default model.

544. MAR06179
   HCO3- [cytosol] + prostaglandin C2 [extracellular] + S-glutathionyl-2-4-dinitrobenzene [cytosol] -> HCO3- [extracellular] + prostaglandin C2 [cytosol] + S-glutathionyl-2-4-dinitrobenzene [extracellular]
   Genes: SLCO1B1
   Evidence: PMID 14579113, 11076396 Closed in the default model.

545. MAR06263
   prostaglandin C1 [cytosol] -> prostaglandin C1 [extracellular]
   Genes: SLC22A10
   Evidence: PMID 12883891, 12856180, 11023036, 1554704, 18021224, 4553030, 793184, 8725559, 8781017, 12739169 Closed in the default model.

546. MAR06175
   glutathionyl-leukotriene C4 [cytosol] + HCO3- [cytosol] + prostaglandin C1 [extracellular] -> glutathionyl-leukotriene C4 [extracellular] + HCO3- [extracellular] + prostaglandin C1 [cytosol]
   Genes: SLCO1B1
   Evidence: PMID 14579113, 11076396 Closed in the default model.

547. MAR06176
   HCO3- [cytosol] + prostaglandin C1 [extracellular] + S-glutathionyl-2-4-dinitrobenzene [cytosol] -> HCO3- [extracellular] + prostaglandin C1 [cytosol] + S-glutathionyl-2-4-dinitrobenzene [extracellular]
   Genes: SLCO1B1
   Evidence: PMID 14579113, 11076396 Closed in the default model.

548. MAR06262
   prostaglandin B2 [cytosol] -> prostaglandin B2 [extracellular]
   Genes: SLC22A10
   Evidence: PMID 12883891, 12856180, 11023036, 1554704, 18021224, 4553030, 793184, 8725559, 8781017, 12739169 Closed in the default model.

549. MAR06172
   glutathionyl-leukotriene C4 [cytosol] + HCO3- [cytosol] + prostaglandin B2 [extracellular] -> glutathionyl-leukotriene C4 [extracellular] + HCO3- [extracellular] + prostaglandin B2 [cytosol]
   Genes: SLCO1B1
   Evidence: PMID 14579113, 11076396 Closed in the default model.

550. MAR06173
   HCO3- [cytosol] + prostaglandin B2 [extracellular] + S-glutathionyl-2-4-dinitrobenzene [cytosol] -> HCO3- [extracellular] + prostaglandin B2 [cytosol] + S-glutathionyl-2-4-dinitrobenzene [extracellular]
   Genes: SLCO1B1
   Evidence: PMID 14579113, 11076396 Closed in the default model.

551. MAR06261
   prostaglandin B1 [cytosol] -> prostaglandin B1 [extracellular]
   Genes: SLC22A10
   Evidence: PMID 12883891, 12856180, 11023036, 1554704, 18021224, 4553030, 793184, 8725559, 8781017, 12739169 Closed in the default model.

552. MAR06169
   glutathionyl-leukotriene C4 [cytosol] + HCO3- [cytosol] + prostaglandin B1 [extracellular] -> glutathionyl-leukotriene C4 [extracellular] + HCO3- [extracellular] + prostaglandin B1 [cytosol]
   Genes: SLCO1B1
   Evidence: PMID 14579113, 11076396 Closed in the default model.

553. MAR06170
   HCO3- [cytosol] + prostaglandin B1 [extracellular] + S-glutathionyl-2-4-dinitrobenzene [cytosol] -> HCO3- [extracellular] + prostaglandin B1 [cytosol] + S-glutathionyl-2-4-dinitrobenzene [extracellular]
   Genes: SLCO1B1
   Evidence: PMID 14579113, 11076396 Closed in the default model.

554. MAR06259
   prostaglandin A1 [cytosol] -> prostaglandin A1 [extracellular]
   Genes: SLC22A10
   Evidence: PMID 12883891, 12856180, 11023036, 1554704, 18021224, 4553030, 793184, 8725559, 8781017, 12739169 Closed in the default model.

555. MAR06163
   glutathionyl-leukotriene C4 [cytosol] + HCO3- [cytosol] + prostaglandin A1 [extracellular] -> glutathionyl-leukotriene C4 [extracellular] + HCO3- [extracellular] + prostaglandin A1 [cytosol]
   Genes: SLCO1B1
   Evidence: PMID 14579113, 11076396 Closed in the default model.

556. MAR06164
   HCO3- [cytosol] + prostaglandin A1 [extracellular] + S-glutathionyl-2-4-dinitrobenzene [cytosol] -> HCO3- [extracellular] + prostaglandin A1 [cytosol] + S-glutathionyl-2-4-dinitrobenzene [extracellular]
   Genes: SLCO1B1
   Evidence: PMID 14579113, 11076396 Closed in the default model.

557. MAR06165
   HCO3- [cytosol] + prostaglandin A1 [extracellular] + S-glutathionyl-ethacrynic acid [cytosol] -> HCO3- [extracellular] + prostaglandin A1 [cytosol] + S-glutathionyl-ethacrynic acid [extracellular]
   Genes: SLCO1B1
   Evidence: PMID 14579113, 11076396 Closed in the default model.

558. MAR06256
   leukotriene F4 [cytosol] -> leukotriene F4 [extracellular]
   Genes: SLC22A10
   Evidence: PMID 12883891, 12856180, 11023036, 1554704, 18021224, 4553030, 793184, 8725559, 8781017, 12739169 Closed in the default model.

559. MAR06157
   glutathionyl-leukotriene C4 [cytosol] + HCO3- [cytosol] + leukotriene F4 [extracellular] -> glutathionyl-leukotriene C4 [extracellular] + HCO3- [extracellular] + leukotriene F4 [cytosol]
   Genes: SLCO1B1
   Evidence: PMID 14579113, 11076396 Closed in the default model.

560. MAR06158
   HCO3- [cytosol] + leukotriene F4 [extracellular] + S-glutathionyl-2-4-dinitrobenzene [cytosol] -> HCO3- [extracellular] + leukotriene F4 [cytosol] + S-glutathionyl-2-4-dinitrobenzene [extracellular]
   Genes: SLCO1B1
   Evidence: PMID 14579113, 11076396 Closed in the default model.

561. MAR06255
   leukotriene B4 [cytosol] -> leukotriene B4 [extracellular]
   Genes: SLC22A10
   Evidence: PMID 12883891, 12856180, 11023036, 1554704, 18021224, 4553030, 793184, 8725559, 8781017, 12739169 Closed in the default model.

562. MAR06151
   glutathionyl-leukotriene C4 [cytosol] + HCO3- [cytosol] + leukotriene B4 [extracellular] -> glutathionyl-leukotriene C4 [extracellular] + HCO3- [extracellular] + leukotriene B4 [cytosol]
   Genes: SLCO1B1
   Evidence: PMID 14579113, 11076396 Closed in the default model.

563. MAR01104
   leukotriene B4 [cytosol] <-> leukotriene B4 [peroxisome]

564. MAR08915
   leukotriene B4 [cytosol] <-> leukotriene B4 [endoplasmic reticulum]

565. MAR06152
   HCO3- [cytosol] + leukotriene B4 [extracellular] + S-glutathionyl-2-4-dinitrobenzene [cytosol] -> HCO3- [extracellular] + leukotriene B4 [cytosol] + S-glutathionyl-2-4-dinitrobenzene [extracellular]
   Genes: SLCO1B1
   Evidence: PMID 14579113, 11076396 Closed in the default model.

566. MAR06153
   HCO3- [cytosol] + leukotriene B4 [extracellular] + S-glutathionyl-ethacrynic acid [cytosol] -> HCO3- [extracellular] + leukotriene B4 [cytosol] + S-glutathionyl-ethacrynic acid [extracellular]
   Genes: SLCO1B1
   Evidence: PMID 14579113, 11076396 Closed in the default model.

567. MAR06254
   leukotriene A4 [cytosol] -> leukotriene A4 [extracellular]
   Genes: SLC22A10
   Evidence: PMID 12883891, 12856180, 11023036, 1554704, 18021224, 4553030, 793184, 8725559, 8781017, 12739169 Closed in the default model.

568. MAR06148
   glutathionyl-leukotriene C4 [cytosol] + HCO3- [cytosol] + leukotriene A4 [extracellular] -> glutathionyl-leukotriene C4 [extracellular] + HCO3- [extracellular] + leukotriene A4 [cytosol]
   Genes: SLCO1B1
   Evidence: PMID 14579113, 11076396 Closed in the default model.

569. MAR01094
   leukotriene A4 [cytosol] -> leukotriene A4 [nucleus] Closed in the default model.

570. MAR08914
   leukotriene A4 [cytosol] <-> leukotriene A4 [endoplasmic reticulum]

571. MAR06149
   HCO3- [cytosol] + leukotriene A4 [extracellular] + S-glutathionyl-2-4-dinitrobenzene [cytosol] -> HCO3- [extracellular] + leukotriene A4 [cytosol] + S-glutathionyl-2-4-dinitrobenzene [extracellular]
   Genes: SLCO1B1
   Evidence: PMID 14579113, 11076396 Closed in the default model.

572. MAR06150
   HCO3- [cytosol] + leukotriene A4 [extracellular] + S-glutathionyl-ethacrynic acid [cytosol] -> HCO3- [extracellular] + leukotriene A4 [cytosol] + S-glutathionyl-ethacrynic acid [extracellular]
   Genes: SLCO1B1
   Evidence: PMID 14579113, 11076396 Closed in the default model.

573. MAR06251
   LTD4 [cytosol] -> LTD4 [extracellular]
   Evidence: PMID 12883891, 12856180, 11023036, 1554704, 18021224, 4553030, 793184, 8725559, 8781017, 12739169 Closed in the default model.

574. MAR06139
   glutathionyl-leukotriene C4 [cytosol] + HCO3- [cytosol] + LTD4 [extracellular] -> glutathionyl-leukotriene C4 [extracellular] + HCO3- [extracellular] + LTD4 [cytosol]
   Genes: SLCO1B1
   Evidence: PMID 14579113, 11076396 Closed in the default model.

575. MAR08553
   LTD4 [cytosol] <-> LTD4 [endoplasmic reticulum]

576. MAR06140
   HCO3- [cytosol] + LTD4 [extracellular] + S-glutathionyl-2-4-dinitrobenzene [cytosol] -> HCO3- [extracellular] + LTD4 [cytosol] + S-glutathionyl-2-4-dinitrobenzene [extracellular]
   Genes: SLCO1B1
   Evidence: PMID 14579113, 11076396 Closed in the default model.

577. MAR06141
   HCO3- [cytosol] + LTD4 [extracellular] + S-glutathionyl-ethacrynic acid [cytosol] -> HCO3- [extracellular] + LTD4 [cytosol] + S-glutathionyl-ethacrynic acid [extracellular]
   Genes: SLCO1B1
   Evidence: PMID 14579113, 11076396 Closed in the default model.

578. MAR06124
   arachidonate [extracellular] + HCO3- [cytosol] + S-glutathionyl-2-4-dinitrobenzene [cytosol] -> arachidonate [cytosol] + HCO3- [extracellular] + S-glutathionyl-2-4-dinitrobenzene [extracellular]
   Genes: SLCO1B1
   Evidence: PMID 14579113, 11076396 Closed in the default model.

579. MAR06125
   arachidonate [extracellular] + HCO3- [cytosol] + S-glutathionyl-ethacrynic acid [cytosol] -> arachidonate [cytosol] + HCO3- [extracellular] + S-glutathionyl-ethacrynic acid [extracellular]
   Genes: SLCO1B1
   Evidence: PMID 14579113, 11076396 Closed in the default model.

580. MAR08943, EC 6.2.1.-
   arachidonate [extracellular] + Na+ [extracellular] -> arachidonate [cytosol] + Na+ [cytosol]
   Genes: SLC27A6 or SLC27A1 or SLC27A3 or SLC27A4 Closed in the default model.

581. Arachidonate (N-C18:1) Transport by FATP
   arachidonate [extracellular] + ATP [cytosol] + CoA [cytosol] -> AMP [cytosol] + arachidonyl-CoA [cytosol] + PPi [cytosol]
   Genes: SLC27A1 or SLC27A4

582. MAR03014
   arachidonyl-CoA [cytosol] + ATP [cytosol] + H2O [cytosol] -> ADP [cytosol] + arachidonyl-CoA [peroxisome] + H+ [cytosol] + Pi [cytosol]
   Genes: IDH3G or PDZD4 or ABCD1 or SLC6A8 or PNCK or DUSP9 or SSR4 or SRPK3 or BCAP31 or PLXNB3 or L1CAM
   Evidence: PMID 18619829 Closed in the default model.

583. Fatty Acid Intracellular Transport, EC 2.3.1.21
   arachidonyl-CoA [cytosol] -> arachidonyl-CoA [peroxisome] Closed in the default model.

584. Folate Transport by OATP
   folate [extracellular] + HCO3- [cytosol] -> folate [cytosol] + HCO3- [extracellular]
   Genes: SLCO1A2 or SLCO1B1 Closed in the default model.

585. MAR07686
   hydroxide [cytosol] + thiamin-P [extracellular] -> hydroxide [extracellular] + thiamin-P [cytosol]
   Genes: SLC19A1
   Evidence: PMID 9602167 Closed in the default model.

586. MAR07683
   5-methyl-THF [cytosol] + hydroxide [extracellular] -> 5-methyl-THF [extracellular] + hydroxide [cytosol]
   Genes: SLC19A1
   Evidence: PMID 9602167 Closed in the default model.

587. MAR03916
   5-methyl-THF [cytosol] <-> 5-methyl-THF [extracellular]
   Genes: FOLR1 or FOLR3

588. 5-Methyltetrahydrofolate Transport via Anion Exchange
   5-methyl-THF [extracellular] + H2O [cytosol] -> 5-methyl-THF [cytosol] + H2O [extracellular]
   Genes: SLC19A1
   Evidence: PMID 11375437, 14770311 Closed in the default model.

589. MAR08745
   hydroxide [cytosol] + thiamin-P [mitochondria] -> hydroxide [mitochondria] + thiamin-P [cytosol] Closed in the default model.

590. Thiamine Monophosphate Transport, Mitochondrial
   H2O [mitochondria] + thiamin-P [cytosol] -> H2O [cytosol] + thiamin-P [mitochondria]
   Evidence: PMID 12014993, 9755848 Closed in the default model.

591. Hydroxyprogesterone Transport, Antiport
   20alpha-hydroxy-4-pregnen-3-one [extracellular] + hydroxide [cytosol] <-> 20alpha-hydroxy-4-pregnen-3-one [cytosol] + hydroxide [extracellular]
   Genes: SLC19A1
   Evidence: PMID 17687501

592. MAR07977
   20alpha-hydroxy-4-pregnen-3-one [cytosol] -> 20alpha-hydroxy-4-pregnen-3-one [extracellular] Closed in the default model.

593. Hydroxyprogesterone Transport, Active
   20alpha-hydroxy-4-pregnen-3-one [extracellular] + ATP [cytosol] + H2O [cytosol] + Na+ [extracellular] -> 20alpha-hydroxy-4-pregnen-3-one [cytosol] + ADP [cytosol] + H+ [cytosol] + Na+ [cytosol] + Pi [cytosol]
   Evidence: PMID 14980004 Closed in the default model.

594. MAR07685
   hydroxide [extracellular] + THF [cytosol] -> hydroxide [cytosol] + THF [extracellular]
   Genes: SLC19A1
   Evidence: PMID 9602167 Closed in the default model.

595. Transport of Trans-4-Coumarate, Extracellular
   4-coumarate [cytosol] + hydroxide [extracellular] <-> hydroxide [cytosol] + 4-coumarate [extracellular]
   Genes: SLC22A11
   Evidence: PMID 21538853, 17229912

596. Transport by Rfc into Extracellular Space
   hydroxide [cytosol] + 5,10-methylene-THF [extracellular] <-> 5,10-methylene-THF [cytosol] + hydroxide [extracellular]
   Genes: SLC19A1
   Evidence: PMID 12852262

597. MAR03950
   5,10-methylene-THF [cytosol] <-> 5,10-methylene-THF [mitochondria]

598. Transport by ABCa11 into Extracellular Space
   5,10-methylene-THF [cytosol] + ATP [cytosol] + H2O [cytosol] -> ADP [cytosol] + H+ [cytosol] + Pi [cytosol] + 5,10-methylene-THF [extracellular]
   Genes: ABCB4 or ABCC2 or ABCC1 or ABCC5 or ABCG2 or ABCC11 or ABCC4
   Evidence: PMID 21568705 Closed in the default model.

599. Transport by Pcet into Extracellular Space
   H+ [extracellular] + 5,10-methylene-THF [extracellular] -> 5,10-methylene-THF [cytosol] + H+ [cytosol]
   Genes: SLC46A1
   Evidence: PMID 24653705, 23609145 Closed in the default model.

600. Transport by Folr into Extracellular Space, EC 3.6.3.44
   5,10-methylene-THF [extracellular] -> 5,10-methylene-THF [cytosol]
   Genes: FOLR1 or FOLR3 or FOLR2
   Evidence: PMID 21568705 Closed in the default model.

601. MAR07687
   3 hydroxide [extracellular] + thiamin-PPP [cytosol] -> 3 hydroxide [cytosol] + thiamin-PPP [extracellular]
   Genes: SLC19A1
   Evidence: PMID 9602167 Closed in the default model.

602. Tetrahydrofolate Transport via Anion Antiport
   H2O [cytosol] + THF [extracellular] -> H2O [extracellular] + THF [cytosol]
   Genes: SLC19A1
   Evidence: PMID 11375437, 14770311 Closed in the default model.

603. MAR03952
   THF [cytosol] -> THF [mitochondria] Closed in the default model.

604. MAR08134
   THF [cytosol] <-> THF [lysosome]

605. MAR06524
   chloride [extracellular] + Na+ [extracellular] -> chloride [cytosol] + Na+ [cytosol]
   Genes: SLC12A3 Closed in the default model.

606. MAR06525
   chloride [extracellular] + HCO3- [cytosol] -> chloride [cytosol] + HCO3- [extracellular]
   Genes: SLC4A1 or CELSR3 or SLC26A4 or SLC26A3 or SLC4A9 or SLC4A3 or SLC4A2 Closed in the default model.

607. MAR06526
   2 chloride [extracellular] + Na+ [extracellular] + NH4+ [extracellular] -> 2 chloride [cytosol] + Na+ [cytosol] + NH4+ [cytosol]
   Genes: SLC12A2 or SLC12A1

608. MAR06527
   chloride [extracellular] + NH4+ [extracellular] -> chloride [cytosol] + NH4+ [cytosol]
   Genes: SLC12A7 or SLC12A4 or SLC12A6 Closed in the default model.

609. MAR06529
   chloride [extracellular] + 2 formate [cytosol] -> chloride [cytosol] + 2 formate [extracellular]
   Genes: SLC26A4 Closed in the default model.

610. MAR06041
   (R)-3-hydroxybutanoate [cytosol] + formate [extracellular] -> (R)-3-hydroxybutanoate [extracellular] + formate [cytosol]
   Genes: SLC16A8 or SLC16A6 or SLC16A7 or SLC16A3 or SLC16A1 or SLC16A4 or SLC16A5
   Evidence: PMID 12739169 Closed in the default model.

611. MAR06040
   formate [cytosol] + retinoate [extracellular] -> formate [extracellular] + retinoate [cytosol]
   Genes: SLC16A8 or SLC16A6 or SLC16A7 or SLC16A3 or SLC16A1 or SLC16A4 or SLC16A5
   Evidence: PMID 12739169 Closed in the default model.

612. MAR08670
   2 chloride [extracellular] + formate [cytosol] -> 2 chloride [cytosol] + formate [extracellular]
   Genes: SLC26A6

613. MAR04944
   formate [cytosol] -> formate [mitochondria]
   Genes: SLC19A1
   Evidence: PMID 11300510, 16171773, 18288723, 3768436, 911815 Closed in the default model.

614. MAR08871
   formate [cytosol] <-> formate [nucleus]

615. MAR04942
   formate [cytosol] <-> formate [endoplasmic reticulum]
   Genes: SLC19A1
   Evidence: PMID 11300510, 16171773, 18288723, 3768436, 911815

616. MAR06532
   2 chloride [extracellular] + HCO3- [cytosol] -> 2 chloride [cytosol] + HCO3- [extracellular]
   Genes: SLC4A8 or SLC4A10 or SLC26A6 Closed in the default model.

617. MAR06534
   chloride [extracellular] + 2 HCO3- [cytosol] -> chloride [cytosol] + 2 HCO3- [extracellular]
   Genes: SLC26A8 or SLC26A7 or SLC26A2 or SLC26A9 Closed in the default model.

618. MAR08671
   chloride [extracellular] + 2 iodide [cytosol] -> chloride [cytosol] + 2 iodide [extracellular]
   Genes: SLC26A4 Closed in the default model.

619. MAR06989
   iodide [extracellular] + Na+ [extracellular] -> iodide [cytosol] + Na+ [cytosol]
   Genes: SLC5A5

620. MAR07739
   iodide [cytosol] -> iodide [extracellular]
   Genes: SLC5A8 Closed in the default model.

621. MAR08924
   iodide [extracellular] + 2 Na+ [extracellular] -> iodide [cytosol] + 2 Na+ [cytosol]
   Genes: SLC5A5 Closed in the default model.

622. MAR06990
   iodide [cytosol] <-> iodide [endoplasmic reticulum]

623. MAR09591
   alanine [extracellular] + chloride [extracellular] + 2 Na+ [extracellular] -> alanine [cytosol] + chloride [cytosol] + 2 Na+ [cytosol]
   Genes: SLC6A9 or SLC6A14 Closed in the default model.

624. MAR05458
   alanine [cytosol] + glycine [extracellular] -> alanine [extracellular] + glycine [cytosol]
   Genes: SLC7A5 or SLC7A10 or SLC3A2
   Evidence: PMID 14770309, 14770310 Closed in the default model.

625. MAR05077
   alanine [extracellular] -> alanine [cytosol]
   Genes: (SLC7A8 and SLC3A2) or SLC7A2 or SLC7A5 or SLC36A1 or SLC7A10 or SLC7A1 or SLC43A1 or SLC7A7 or SLC7A3 or SLC43A2
   Evidence: PMID 12930836, 16288981, 911815, 10049700, 10574970, 11389679, 11557028, 11564694, 12824232, 14574404 Closed in the default model.

626. MAR05473
   alanine [cytosol] + glutamine [extracellular] -> alanine [extracellular] + glutamine [cytosol]
   Genes: SLC7A5 or SLC7A10 or SLC3A2
   Evidence: PMID 14770309, 14770310 Closed in the default model.

627. MAR05305
   alanine [extracellular] + Na+ [extracellular] -> alanine [cytosol] + Na+ [cytosol]
   Genes: SLC7A2 or SLC6A15 or SLC1A5 or SLC38A1 or SLC1A4 or SLC38A2 or SLC38A4 or SLC7A1 or SLC7A3 or SLC6A19 or SLC6A14
   Evidence: PMID 12845534, 10823827, 11452978, 15632147 Closed in the default model.

628. MAR05474
   alanine [cytosol] + serine [extracellular] <-> alanine [extracellular] + serine [cytosol]
   Genes: SLC7A5
   Evidence: PMID 14770309, 14770310

629. MAR05307
   alanine [extracellular] + H+ [cytosol] + 2 Na+ [extracellular] -> alanine [cytosol] + H+ [extracellular] + 2 Na+ [cytosol]
   Genes: SLC38A5 or SLC38A3 Closed in the default model.

630. MAR05475
   alanine [cytosol] + methionine [extracellular] <-> alanine [extracellular] + methionine [cytosol]
   Genes: SLC7A5
   Evidence: PMID 14770309, 14770310

631. MAR05476
   alanine [cytosol] + tryptophan [extracellular] <-> alanine [extracellular] + tryptophan [cytosol]
   Genes: SLC7A5
   Evidence: PMID 14770309, 14770310

632. MAR05477
   alanine [cytosol] + phenylalanine [extracellular] <-> alanine [extracellular] + phenylalanine [cytosol]
   Genes: SLC7A5
   Evidence: PMID 14770309, 14770310

633. MAR05478
   alanine [cytosol] + tyrosine [extracellular] <-> alanine [extracellular] + tyrosine [cytosol]
   Genes: SLC7A5
   Evidence: PMID 14770309, 14770310

634. MAR05479
   alanine [cytosol] + cysteine [extracellular] <-> alanine [extracellular] + cysteine [cytosol]
   Genes: SLC7A5
   Evidence: PMID 14770309, 14770310

635. MAR05480
   alanine [cytosol] + leucine [extracellular] <-> alanine [extracellular] + leucine [cytosol]
   Genes: SLC7A5
   Evidence: PMID 14770309, 14770310

636. MAR05481
   alanine [cytosol] + proline [extracellular] <-> alanine [extracellular] + proline [cytosol]
   Genes: SLC7A5
   Evidence: PMID 14770309, 14770310

637. MAR05482
   alanine [cytosol] + asparagine [extracellular] <-> alanine [extracellular] + asparagine [cytosol]
   Genes: SLC7A5
   Evidence: PMID 14770309, 14770310

638. MAR05483
   alanine [cytosol] + valine [extracellular] <-> alanine [extracellular] + valine [cytosol]
   Genes: SLC7A5
   Evidence: PMID 14770309, 14770310

639. MAR05484
   alanine [cytosol] + threonine [extracellular] <-> alanine [extracellular] + threonine [cytosol]
   Genes: SLC7A5
   Evidence: PMID 14770309, 14770310

640. MAR05485
   alanine [cytosol] + homoserine [extracellular] <-> alanine [extracellular] + homoserine [cytosol]
   Genes: SLC7A5
   Evidence: PMID 14770309, 14770310

641. MAR05486
   alanine [cytosol] + isoleucine [extracellular] <-> alanine [extracellular] + isoleucine [cytosol]
   Genes: SLC7A5
   Evidence: PMID 14770309, 14770310

642. MAR05602
   alanine [extracellular] + glycine [cytosol] + Na+ [extracellular] -> alanine [cytosol] + glycine [extracellular] + Na+ [cytosol]
   Genes: SLC7A6 or SLC7A5
   Evidence: PMID 14770309, 14770310

643. MAR05587
   alanine [cytosol] + glycine [extracellular] + Na+ [extracellular] -> alanine [extracellular] + glycine [cytosol] + Na+ [cytosol]
   Genes: SLC7A6 or SLC7A5
   Evidence: PMID 14770309, 14770310

644. MAR05603
   alanine [extracellular] + glutamine [cytosol] + Na+ [extracellular] -> alanine [cytosol] + glutamine [extracellular] + Na+ [cytosol]
   Genes: SLC7A6 or SLC1A5
   Evidence: PMID 14770309, 14770310

645. MAR05618
   alanine [cytosol] + glutamine [extracellular] + Na+ [extracellular] -> alanine [extracellular] + glutamine [cytosol] + Na+ [cytosol]
   Genes: SLC7A6 or SLC1A5
   Evidence: PMID 14770309, 14770310

646. MAR05604
   alanine [extracellular] + Na+ [extracellular] + serine [cytosol] -> alanine [cytosol] + Na+ [cytosol] + serine [extracellular]
   Genes: SLC7A6 or SLC1A5 or SLC1A4
   Evidence: PMID 14770309, 14770310

647. MAR05633
   alanine [cytosol] + Na+ [extracellular] + serine [extracellular] -> alanine [extracellular] + Na+ [cytosol] + serine [cytosol]
   Genes: SLC7A6 or SLC1A5 or SLC1A4
   Evidence: PMID 14770309, 14770310

648. MAR05605
   alanine [extracellular] + methionine [cytosol] + Na+ [extracellular] -> alanine [cytosol] + methionine [extracellular] + Na+ [cytosol]
   Genes: SLC7A6 or SLC7A5
   Evidence: PMID 14770309, 14770310

649. MAR05648
   alanine [cytosol] + methionine [extracellular] + Na+ [extracellular] -> alanine [extracellular] + methionine [cytosol] + Na+ [cytosol]
   Genes: SLC7A6 or SLC7A5
   Evidence: PMID 14770309, 14770310

650. MAR05606
   alanine [extracellular] + Na+ [extracellular] + tryptophan [cytosol] -> alanine [cytosol] + Na+ [cytosol] + tryptophan [extracellular]
   Genes: SLC7A6 or SLC7A5
   Evidence: PMID 14770309, 14770310

651. MAR05663
   alanine [cytosol] + Na+ [extracellular] + tryptophan [extracellular] -> alanine [extracellular] + Na+ [cytosol] + tryptophan [cytosol]
   Genes: SLC7A6 or SLC7A5
   Evidence: PMID 14770309, 14770310

652. MAR05607
   alanine [extracellular] + Na+ [extracellular] + phenylalanine [cytosol] -> alanine [cytosol] + Na+ [cytosol] + phenylalanine [extracellular]
   Genes: SLC7A6 or SLC7A5
   Evidence: PMID 14770309, 14770310

653. MAR05678
   alanine [cytosol] + Na+ [extracellular] + phenylalanine [extracellular] -> alanine [extracellular] + Na+ [cytosol] + phenylalanine [cytosol]
   Genes: SLC7A6
   Evidence: PMID 14770309, 14770310

654. MAR05608
   alanine [extracellular] + Na+ [extracellular] + tyrosine [cytosol] -> alanine [cytosol] + Na+ [cytosol] + tyrosine [extracellular]
   Genes: SLC7A6 or SLC7A5
   Evidence: PMID 14770309, 14770310

655. MAR05693
   alanine [cytosol] + Na+ [extracellular] + tyrosine [extracellular] -> alanine [extracellular] + Na+ [cytosol] + tyrosine [cytosol]
   Genes: SLC7A6
   Evidence: PMID 14770309, 14770310

656. MAR05609
   alanine [extracellular] + cysteine [cytosol] + Na+ [extracellular] -> alanine [cytosol] + cysteine [extracellular] + Na+ [cytosol]
   Genes: SLC7A6 or SLC1A5 or SLC1A4
   Evidence: PMID 14770309, 14770310

657. MAR05708
   alanine [cytosol] + cysteine [extracellular] + Na+ [extracellular] -> alanine [extracellular] + cysteine [cytosol] + Na+ [cytosol]
   Genes: SLC7A6 or SLC1A5 or SLC1A4
   Evidence: PMID 14770309, 14770310

658. MAR05610
   alanine [extracellular] + leucine [cytosol] + Na+ [extracellular] -> alanine [cytosol] + leucine [extracellular] + Na+ [cytosol]
   Genes: SLC7A6 or SLC7A5
   Evidence: PMID 14770309, 14770310

659. MAR05723
   alanine [cytosol] + leucine [extracellular] + Na+ [extracellular] -> alanine [extracellular] + leucine [cytosol] + Na+ [cytosol]
   Genes: SLC7A6
   Evidence: PMID 14770309, 14770310

660. MAR05611
   alanine [extracellular] + Na+ [extracellular] + proline [cytosol] -> alanine [cytosol] + Na+ [cytosol] + proline [extracellular]
   Genes: SLC7A6 or SLC7A5
   Evidence: PMID 14770309, 14770310

661. MAR05738
   alanine [cytosol] + Na+ [extracellular] + proline [extracellular] -> alanine [extracellular] + Na+ [cytosol] + proline [cytosol]
   Genes: SLC7A6
   Evidence: PMID 14770309, 14770310

662. MAR05612
   alanine [extracellular] + asparagine [cytosol] + Na+ [extracellular] -> alanine [cytosol] + asparagine [extracellular] + Na+ [cytosol]
   Genes: SLC7A6 or SLC1A5
   Evidence: PMID 14770309, 14770310

663. MAR05753
   alanine [cytosol] + asparagine [extracellular] + Na+ [extracellular] -> alanine [extracellular] + asparagine [cytosol] + Na+ [cytosol]
   Genes: SLC7A6 or SLC1A5
   Evidence: PMID 14770309, 14770310

664. MAR05613
   alanine [extracellular] + Na+ [extracellular] + valine [cytosol] -> alanine [cytosol] + Na+ [cytosol] + valine [extracellular]
   Genes: SLC7A6 or SLC7A5
   Evidence: PMID 14770309, 14770310